Heme degradation in Homo sapiens
Subsystem of Generic genome-scale metabolic model of Homo sapiens (saracardoso/Metabolic_Models), a genome-scale metabolic model of Homo sapiens. It holds 3 reactions and 3 genes.

1. Heme Oxygenase 1, EC 1.14.99.3
   5 H+ + heme + 3 NADPH + 3 O2 => biliverdin + CO + Fe2+ + 3 H2O + 3 NADP+  (cytosol)
   Genes: HMOX1 or HMOX2
   Evidence: PMID 16356137

2. Bilirubin Di-Glucuronide Production
   bilirubin-monoglucuronoside + UDP-glucuronate => bilirubin-bisglucuronoside + UDP  (endoplasmic reticulum)
   Genes: UGT1A8
   Evidence: PMID 6806320, 19880533

3. UDP-Glucuronosyltransferase 1-10 Precursor, Cytosol
   bilirubin + UDP-glucuronate <=> bilirubin-monoglucuronoside + UDP  (cytosol)
   Evidence: PMID 21749716

Genes: HMOX1, HMOX2, UGT1A8